# Cardiolipin Biosynthesis CL(8:0/16:0/i-16:0/i-17:0) (SMP0314268)

Organism: Mus musculus
Category: Metabolite Pathway / Metabolic

## Reactions among these elements
1. Dihydroxyacetone phosphate + NADH => Glycerol 3-phosphate + NAD; catalyst: Glycerol-3-phosphate dehydrogenase [NAD(+)], cytoplasmic (Gpd1)
2. Octanoyl-CoA + Glycerol 3-phosphate => Coenzyme A + LysoPA(8:0/0:0); catalyst: Glycerol-3-phosphate acyltransferase (Gpam)

## Proteins
Glycerol-3-phosphate dehydrogenase [NAD(+)], cytoplasmic (Gpd1, P13707); Glycerol-3-phosphate dehydrogenase [NAD(+)], cytoplasmic (Gpd1, Q5DTS5); 1-Acyl-sn-glycerol-3-phosphate acyltransferase epsilon (Agpat5, Q9D1E8); 1-acyl-sn-glycerol-3-phosphate acyltransferase epsilon (Agpat5, Q8CGN6); Phosphatidate cytidylyltransferase 2 (Cds2, Q99L43); Phosphatidate cytidylyltransferase 2 (Cds2, Q6NSU1); CDP-diacylglycerol--glycerol-3-phosphate 3-phosphatidyltransferase, mitochondrial (Pgs1, Q8BHF7); CDP-diacylglycerol--glycerol-3-phosphate 3-phosphatidyltransferase, mitochondrial (Pgs1, Q8R4R7); Phosphatidylglycerophosphatase and protein-tyrosine phosphatase 1 (Ptpmt1, Q66GT5); Phosphatidylglycerophosphatase and protein-tyrosine phosphatase 1 (Ptpmt1, Q9D622); Glycerol-3-phosphate acyltransferase; Cardiolipin synthase

## Genes in the diagram
Gpam, Crls1

## Metabolites
CDP-DG(i-16:0/i-17:0); Coenzyme A; Cytidine monophosphate; Cytidine triphosphate; Dihydroxyacetone phosphate; Glycerol 3-phosphate; Hydrogen Ion; LysoPA(8:0/0:0); NAD; NADH; Octanoyl-CoA; PA(8:0/16:0); PG(16:0/16:0); Phosphate; Pyrophosphate; Water

## Description
Cardiolipin (CL) is an important component of the inner mitochondrial membrane where it constitutes about 20% of the total lipid composition. It is essential for the optimal function of numerous enzymes that are involved in mitochondrial energy metabolism (Wikipedia). Cardiolipin biosynthesis occurs mainly in the mitochondria, but there also exists an alternative synthesis route for CDP-diacylglycerol that takes place in the endoplasmic reticulum. This second route may supplement this pathway. All membrane-localized enzymes are coloured dark green in the image. First, dihydroxyacetone phosphate (or glycerone phosphate) from glycolysis is used by the cytosolic enzyme glycerol-3-phosphate dehydrogenase [NAD(+)] to synthesize sn-glycerol 3-phosphate. Second, the mitochondrial outer membrane enzyme glycerol-3-phosphate acyltransferase esterifies an acyl-group to the sn-1 position of sn-glycerol 3-phosphate to form 1-acyl-sn-glycerol 3-phosphate (lysophosphatidic acid or LPA). Third, the enzyme 1-acyl-sn-glycerol-3-phosphate acyltransferase converts LPA into phosphatidic acid (PA or 1,2-diacyl-sn-glycerol 3-phosphate) by esterifying an acyl-group to the sn-2 position of the glycerol backbone. PA is then transferred to the inner mitochondrial membrane to continue cardiolipin synthesis. Fourth, magnesium-dependent phosphatidate cytidylyltransferase catalyzes the conversion of PA into CDP-diacylglycerol. Fifth, CDP-diacylglycerol--glycerol-3-phosphate 3-phosphatidyltransferase synthesizes phosphatidylglycerophosphate (PGP). Sixth, phosphatidylglycerophosphatase and protein-tyrosine phosphatase dephosphorylates PGP to form phosphatidylglycerol (PG). Last, cardiolipin synthase catalyzes the synthesis of cardiolipin by transferring a phosphatidyl group from a second CDP-diacylglycerol to PG. It requires a divalent metal cation cofactor.

## References
PMID 3027100, PMID 3755721, PMID 3015943, PMID 1721057, PMID 16682971, PMID 16141072